Exchange and demand reactions in an organism or community that the file does not name
Subsystem of iHN637_CO (FrekMown/chemocobra), a genome-scale metabolic model of an organism or community that the file does not name. It holds 95 reactions.

Boundary reactions, extracellular space, leaves the system: Acetate; D-Alanine; D-Alanyl-D-alanine; Allantoin; L-Arabinose; Alpha-L-Arabinan (3 subunits); L-Arginine; L-Asparagine; L-Aspartate; R R 2 3 Butanediol; Butanol; Butyrate (n-C4:0); L-Citrulline; CO2; Cytosine; L-Cysteine; Ethanol; Formate; D-Galactose; D-Galactonate; D-Galacturonate; D-Gluconate; D-Glucuronate; L-Glutamine; L-Glutamate; Glycine; Glycine betaine; Glycerol; L-Histidine; L-Isoleucine; D-Lactate; L-Lactate; L-Leucine; L-Lysine; Maltose; Maltohexaose; Maltotriose; D-Mannose; L-Methionine; Two linked disacharide tetrapeptide and tripeptide murein units (uncrosslinked, middle of chain); Two linked disacharide tetrapeptide murein units (uncrosslinked, middle of chain); Two disacharide linked murein units, tetrapeptide corsslinked tetrapeptide (A2pm->D-ala) (middle of chain); Three disacharide linked murein units (tetrapeptide crosslinked tetrapeptide (A2pm->D-ala) & tetrapeptide corsslinked tetrapeptide (A2pm->D-ala)) (middle of chain); Two linked disacharide pentapeptide and tripeptide murein units (uncrosslinked, middle of chain); Two linked disacharide pentapeptide and tetrapeptide murein units (uncrosslinked, middle of chain); Three linked disacharide pentapeptide murein units (uncrosslinked, middle of chain); Two linked disacharide pentapeptide murein units (uncrosslinked, middle of chain); Two disacharide linked murein units, pentapeptide corsslinked tripeptide (A2pm->A2pm) (middle of chain); Two disacharide linked murein units, pentapeptide crosslinked tetrapeptide (A2pm->D-ala) (middle of chain); Three disacharide linked murein units (pentapeptide crosslinked tetrapeptide (A2pm->D-ala) tetrapeptide corsslinked tetrapeptide (A2pm->D-ala)) (middle of chain); Nitrite; Nitrate; L-Proline; Putrescine; Pyridoxine; Pyruvate; D-Ribose; L-Rhamnose; D-Serine; L-Serine; Spermidine; Taurine; L-Tryptophan; Undecaprenyl-diphospho-N-acetylmuramoyl-(N-acetylglucosamine)-L-ala-D-glu-meso-2,6-diaminopimeloyl-D-ala-D-ala; Undecaprenyl diphosphate; Undecaprenyl phosphate; Uracil; L-Valine; Xanthine; D-Xylose.

Boundary reactions, extracellular space, both ways: Biotin; Calcium; Chloride; Co2+; Copper; Fe2+; Folate; H2O; H+; Potassium; Magnesium; Manganese; Molybdate; Sodium; Ammonium; Nickel; Phosphate; Riboflavin; Sulfate; Thiamin; Zinc.

Boundary reactions, extracellular space, enters the system: Carbon monoxide; Hydrogen.

Boundary reactions, extracellular space, closed by default: D-Fructose; D-Glucose.